Butanoate metabolism - Vibrio sp. STUT-A11
KEGG pathway vib00650
Organism: Vibrio sp. STUT-A11 (Prokaryotes > Bacteria > other Gammaproteobacteria > Vibrio)
Genes are placed on KEGG's reference pathway by orthology. The organism may not use every step.
Only part of this genome's gene assignments is listed here.
Class: Metabolism > Carbohydrate metabolism

Reactions
  Succinate <=> Fumarate. Quinone + Succinate <=> Hydroquinone + Fumarate (R02164, EC 1.3.5.1). Catalysed by succinate dehydrogenase cytochrome b subunit: sdhC (VspSTUT11_21760); succinate dehydrogenase membrane anchor subunit: VspSTUT11_21750; succinate dehydrogenase subunit C: frdC (VspSTUT11_01730); succinate dehydrogenase subunit D: frdD (VspSTUT11_01720).
  Pyruvate => (S)-2-Acetolactate. (S)-2-Acetolactate + CO2 <=> 2 Pyruvate (R00226, EC 2.2.1.6). Catalysed by acetolactate synthase I/III small subunit: ilvH (VspSTUT11_26140); acetolactate synthase II small subunit: ilvM (VspSTUT11_29500).
  Butanal => Butanoyl-CoA. Butanal + CoA + NAD+ <=> Butanoyl-CoA + NADH + H+ (R01172, EC 1.2.1.10). Catalysed by acetaldehyde dehydrogenase: mhpF (VspSTUT11_14730).
  Crotonoyl-CoA => Butanoyl-CoA. Butanoyl-CoA + NAD+ <=> Crotonoyl-CoA + NADH + H+ (R01171, EC 1.3.1.44). Catalysed by enoyl-[acyl-carrier protein] reductase / trans-2-enoyl-CoA reductase (NAD+): fabV1 (VspSTUT11_18310), fabV2 (VspSTUT11_43110).
  Crotonoyl-CoA <=> (S)-3-Hydroxybutanoyl-CoA. (S)-3-Hydroxybutanoyl-CoA <=> Crotonoyl-CoA + H2O (R03026, EC 4.2.1.17). Catalysed by 3-hydroxyacyl-CoA dehydrogenase / enoyl-CoA hydratase / 3-hydroxybutyryl-CoA epimerase: fadJ (VspSTUT11_07570); 3-hydroxyacyl-CoA dehydrogenase / enoyl-CoA hydratase / 3-hydroxybutyryl-CoA epimerase / enoyl-CoA isomerase: fadB (VspSTUT11_00170).
  (S)-3-Hydroxybutanoyl-CoA <=> Acetoacetyl-CoA. (S)-3-Hydroxybutanoyl-CoA + NAD+ <=> Acetoacetyl-CoA + NADH + H+ (R01975, EC 1.1.1.35). Catalysed by 3-hydroxyacyl-CoA dehydrogenase / enoyl-CoA hydratase / 3-hydroxybutyryl-CoA epimerase: fadJ; 3-hydroxyacyl-CoA dehydrogenase / enoyl-CoA hydratase / 3-hydroxybutyryl-CoA epimerase / enoyl-CoA isomerase: fadB.
  (S)-3-Hydroxybutanoyl-CoA <=> (R)-3-Hydroxybutanoyl-CoA (R03276, EC 5.1.2.3). Catalysed by 3-hydroxyacyl-CoA dehydrogenase / enoyl-CoA hydratase / 3-hydroxybutyryl-CoA epimerase: fadJ; 3-hydroxyacyl-CoA dehydrogenase / enoyl-CoA hydratase / 3-hydroxybutyryl-CoA epimerase / enoyl-CoA isomerase: fadB.
